Valine, leucine and isoleucine biosynthesis in Nitrosomonas europaea
Subsystem of iGC535_Benzene (abzuniga22/gem3), a genome-scale metabolic model of Nitrosomonas europaea. It holds 11 reactions and 9 genes.

1. Acetolactate synthase (ACLS), EC 2.2.1.6
   H+ + 2 Pyruvate → (S)-2-Acetolactate + CO2  (cytosol)
   Genes: (ALW85_RS06895) and (ALW85_RS06900)

2. Ketol-acid reductoisomerase (2,3-dihydroxy-3-methylbutanoate) (KARA1), EC 1.1.1.383, 1.1.1.86
   (R)-2,3-Dihydroxy-3-methylbutanoate + NADP+ ⇌ (S)-2-Acetolactate + H+ + NADPH  (cytosol)
   Genes: ALW85_RS06890

3. Dihydroxy-acid dehydratase (2,3-dihydroxy-3-methylbutanoate) (DHAD1), EC 4.2.1.9
   (R)-2,3-Dihydroxy-3-methylbutanoate → 3-Methyl-2-oxobutanoate + H2O  (cytosol)
   Genes: ALW85_RS00570

4. 2-isopropylmalate synthase (IPPS), EC 2.3.3.13
   3-Methyl-2-oxobutanoate + Acetyl-CoA + H2O → 3-Carboxy-3-hydroxy-4-methylpentanoate + CoA + H+  (cytosol)
   Genes: ALW85_RS06875

5. 2-isopropylmalate hydratase (IPPMIb), EC 4.2.1.33
   2-Isopropylmaleate + H2O ⇌ 3-Carboxy-3-hydroxy-4-methylpentanoate  (cytosol)
   Genes: ((ALW85_RS03580) and (ALW85_RS03590)) or (ALW85_RS03595)

6. Valine transaminase (VALTA), EC 2.6.1.42, 2.6.1.6
   2-Oxoglutarate + L-Valine ⇌ 3-Methyl-2-oxobutanoate + L-Glutamate  (cytosol)
   Genes: ALW85_RS09855

7. Isoleucine transaminase (ILETA), EC 2.6.1.42
   2-Oxoglutarate + L-Isoleucine ⇌ (S)-3-Methyl-2-oxopentanoate + L-Glutamate  (cytosol)
   Genes: ALW85_RS09855

8. 3-isopropylmalate dehydrogenase (IPMD), EC 1.1.1.85
   3-Carboxy-2-hydroxy-4-methylpentanoate + NAD+ → 3-Carboxy-4-methyl-2-oxopentanoate + H+ + NADH  (cytosol)
   Genes: ALW85_RS03595

9. 3-isopropylmalate dehydratase (IPPMIa), EC 4.2.1.33
   3-Carboxy-2-hydroxy-4-methylpentanoate ⇌ 2-Isopropylmaleate + H2O  (cytosol)
   Genes: ((ALW85_RS03580) and (ALW85_RS03590)) or (ALW85_RS03595)

10. Ketol-acid reductoisomerase (2-Acetolactate) (KARA2), EC 1.1.1.86
   (S)-2-Aceto-2-hydroxybutanoate + H+ + NADPH ⇌ (R)-2,3-Dihydroxy-3-methylpentanoate + NADP+  (cytosol)
   Genes: ALW85_RS06890

11. Dihydroxy-acid dehydratase (2,3-dihydroxy-3-methylpentanoate) (DHAD2), EC 4.2.1.9
   (R)-2,3-Dihydroxy-3-methylpentanoate → (S)-3-Methyl-2-oxopentanoate + H2O  (cytosol)
   Genes: ALW85_RS00570

Genes: ALW85_RS06895, ALW85_RS06900, ALW85_RS00570, ALW85_RS09855, ALW85_RS03595, ALW85_RS03580, ALW85_RS03590, ALW85_RS06875, ALW85_RS06890